Pathway: Valine, leucine and isoleucine degradation - Streptococcus pyogenes MGAS9429 (serotype M12)
KEGG pathway spk00280
Organism: Streptococcus pyogenes MGAS9429 (serotype M12) (Prokaryotes > Bacteria > Bacilli > Streptococcus)
Genes are placed on KEGG's reference pathway by orthology. The organism may not use every step.
Class: Metabolism > Amino acid metabolism

## Reactions
- L-Leucine <=> 4-Methyl-2-oxopentanoate. L-Leucine + 2-Oxoglutarate <=> 4-Methyl-2-oxopentanoate + L-Glutamate (R01090, EC 2.6.1.42). Catalysed by branched-chain amino acid aminotransferase: bcaT (MGAS9429_Spy0769).
- Enzyme N6-(dihydrolipoyl)lysine => Enzyme N6-(lipoyl)lysine. Enzyme N6-(dihydrolipoyl)lysine + NAD+ <=> Enzyme N6-(lipoyl)lysine + NADH + H+ (R07618, EC 1.8.1.4). Catalysed by dihydrolipoyl dehydrogenase: acoL (MGAS9429_Spy0869).
- Acetyl-CoA <=> Acetoacetyl-CoA. 2 Acetyl-CoA <=> CoA + Acetoacetyl-CoA (R00238, EC 2.3.1.9). Catalysed by acetyl-CoA C-acetyltransferase: MGAS9429_Spy0121, MGAS9429_Spy0431, atoB (MGAS9429_Spy1339).
- Acetyl-CoA + Acetoacetyl-CoA => (S)-3-Hydroxy-3-methylglutaryl-CoA. (S)-3-Hydroxy-3-methylglutaryl-CoA + CoA <=> Acetyl-CoA + H2O + Acetoacetyl-CoA (R01978, EC 2.3.3.10). Catalysed by hydroxymethylglutaryl-CoA synthase: mvaS1 (MGAS9429_Spy0743).
- L-Valine <=> 3-Methyl-2-oxobutanoic acid. L-Valine + 2-Oxoglutarate <=> 3-Methyl-2-oxobutanoic acid + L-Glutamate (R01214, EC 2.6.1.42). Catalysed by branched-chain amino acid aminotransferase: bcaT.
- L-Isoleucine <=> (S)-3-Methyl-2-oxopentanoic acid. L-Isoleucine + 2-Oxoglutarate <=> (S)-3-Methyl-2-oxopentanoic acid + L-Glutamate (R02199, EC 2.6.1.42). Catalysed by branched-chain amino acid aminotransferase: bcaT.
